Fructose and mannose metabolism - Endosymbiont of Pachyrhynchus infernalis
KEGG pathway eop00051
Organism: Endosymbiont of Pachyrhynchus infernalis (Prokaryotes > Bacteria > other Gammaproteobacteria > Nardonella)
The steps and any description are KEGG's general ones. This genome's genes are matched to them by orthology.
Only part of this genome's gene assignments is listed here.
Class: Metabolism > Carbohydrate metabolism

[Reactions]
D-Glyceraldehyde 3-phosphate <=> Glycerone phosphate (R01015, EC 5.3.1.1). Catalysed by triosephosphate isomerase (TIM): tpiA (NARPIN1_02260).
